Naphthalene degradation in Shewanella loihica (strain ATCC BAA-1088 / PV-4)
Subsystem of Path2Models BMID000000140470, a genome-scale metabolic model of Shewanella loihica (strain ATCC BAA-1088 / PV-4). It holds 2 reactions and 3 genes.
The model assigns no subsystems; reactions are grouped by the KEGG pathway of their KEGG reaction, so a group may be only a fragment of its pathway. Arrows are two-way because the pipeline did not curate directions.

1. 1-hydroxymethylnaphthalene:NAD+ oxidoreductase, EC 1.1.1.1
   H(+) + NADH(2-) + 1-naphthaldehyde <=> (1-naphthyl)methanol + NAD(+)  (intracellular)
   Genes: Shew_1166 or Shew_1540 or Shew_1910
   KEGG R06917

2. (2-naphthyl)methanol:NAD+ oxidoreductase, EC 1.1.1.1, 1.1.1.90
   H(+) + NADH(2-) + 2-naphthaldehyde <=> (2-naphthyl)methanol + NAD(+)  (intracellular)
   Genes: Shew_1166 or Shew_1540 or Shew_1910
   KEGG R06927

Genes: Shew_1166, Shew_1540, Shew_1910